A KEGG organism pathway
Organism: Arthrobacter sp. Rue61a (Prokaryotes > Bacteria > Actinomycetota > Arthrobacter)
The steps and any description are KEGG's general ones. This genome's genes are matched to them by orthology.

## Reactions
* L-Asparaginyl-tRNA(Asn) => L-Aspartyl-tRNA(Asn). L-Asparaginyl-tRNA(Asn) + L-Glutamate + Orthophosphate + ADP <=> L-Aspartyl-tRNA(Asn) + L-Glutamine + ATP + H2O (R04212, EC 6.3.5.6). Catalysed by aspartyl-tRNA(Asn)/glutamyl-tRNA(Gln) amidotransferase subunit A: gatA (ARUE_c13660); aspartyl-tRNA(Asn)/glutamyl-tRNA(Gln) amidotransferase subunit B: gatB (ARUE_c13670); aspartyl-tRNA(Asn)/glutamyl-tRNA(Gln) amidotransferase subunit C: gatC (ARUE_c13650).
* Glutaminyl-tRNA => L-Glutamyl-tRNA(Gln). Glutaminyl-tRNA + L-Glutamate + Orthophosphate + ADP <=> L-Glutamyl-tRNA(Gln) + L-Glutamine + ATP + H2O (R03905, EC 6.3.5.7). Catalysed by aspartyl-tRNA(Asn)/glutamyl-tRNA(Gln) amidotransferase subunit A: gatA; aspartyl-tRNA(Asn)/glutamyl-tRNA(Gln) amidotransferase subunit B: gatB; aspartyl-tRNA(Asn)/glutamyl-tRNA(Gln) amidotransferase subunit C: gatC.
* L-Glutamate => L-Glutamyl-tRNA(Glu). tRNA(Glu) + L-Glutamate + ATP <=> L-Glutamyl-tRNA(Glu) + Diphosphate + AMP (R05578, EC 6.1.1.17). Catalysed by glutamyl-tRNA synthetase: gltX (ARUE_c26490), ARUE_c39450.

## Other genes on the map
* trnA1 (ARUE_c00090): tRNA-Ala [K14218]
* trnA2 (ARUE_c25110): tRNA-Ala [K14218]
* trnA3 (ARUE_c25130): tRNA-Ala [K14218]
* trnA4 (ARUE_c30010): tRNA-Ala [K14218]
* trnR1 (ARUE_c07820): tRNA-Arg [K14219]
* trnR2 (ARUE_c09910): tRNA-Arg [K14219]
* trnR3 (ARUE_c25540): tRNA-Arg [K14219]
* trnR4 (ARUE_c27740): tRNA-Arg [K14219]
* trnN1 (ARUE_c14040): tRNA-Asn [K14220]
* trnN2 (ARUE_c14050): tRNA-Asn [K14220]
* trnD (ARUE_c03900): tRNA-Asp [K14221]
* trnC1 (ARUE_c03760): tRNA-Cys [K14222]
* trnC2 (ARUE_c17190): tRNA-Cys [K14222]
* trnQ1 (ARUE_c12790): tRNA-Gln [K14223]
* trnQ2 (ARUE_c26470): tRNA-Gln [K14223]
* trnE1 (ARUE_c03890): tRNA-Glu [K14224]
* trnE2 (ARUE_c26460): tRNA-Glu [K14224]
* trnG1 (ARUE_c17170): tRNA-Gly [K14225]
* trnG2 (ARUE_c17200): tRNA-Gly [K14225]
* trnG3 (ARUE_c25410): tRNA-Gly [K14225]
* trnG4 (ARUE_c38240): tRNA-Gly [K14225]
* trnH (ARUE_c25610): tRNA-His [K14226]
* trnI (ARUE_c00080): tRNA-Ile [K14227]
* trnL1 (ARUE_c00320): tRNA-Leu [K14228]
* trnL2 (ARUE_c12060): tRNA-Leu [K14228]
* trnL3 (ARUE_c17490): tRNA-Leu [K14228]
* trnL4 (ARUE_c22990): tRNA-Leu [K14228]
* trnL5 (ARUE_c26730): tRNA-Leu [K14228]
* trnL6 (ARUE_c42970): tRNA-Leu [K14228]
* trnK1 (ARUE_c01970): tRNA-Lys [K14229]
* trnK2 (ARUE_c26690): tRNA-Lys [K14229]
* trnK3 (ARUE_c26700): tRNA-Lys [K14229]
* trnM1 (ARUE_c14140): tRNA-Met [K14230]
* trnM2 (ARUE_c28830): tRNA-Met [K14230]
* trnM3 (ARUE_c28840): tRNA-Met [K14230]
* trnM4 (ARUE_c31660): tRNA-Met [K14230]
* trnF1 (ARUE_c03910): tRNA-Phe [K14231]
* trnP1 (ARUE_c15870): tRNA-Pro [K14232]
* trnP2 (ARUE_c25400): tRNA-Pro [K14232]
* trnP3 (ARUE_c35160): tRNA-Pro [K14232]
* trnS1 (ARUE_c06320): tRNA-Ser [K14233]
* trnS2 (ARUE_c07390): tRNA-Ser [K14233]
* trnS3 (ARUE_c07900): tRNA-Ser [K14233]
* trnS4 (ARUE_c07960): tRNA-Ser [K14233]
* trnT1 (ARUE_c08370): tRNA-Thr [K14234]
* trnT2 (ARUE_c08860): tRNA-Thr [K14234]
* trnT3 (ARUE_c31670): tRNA-Thr [K14234]
* trnW (ARUE_c31170): tRNA-Trp [K14235]
* trnY (ARUE_c32010): tRNA-Tyr [K14236]
* trnV1 (ARUE_c17180): tRNA-Val [K14237]
* trnV2 (ARUE_c17210): tRNA-Val [K14237]
* trnV3 (ARUE_c25840): tRNA-Val [K14237]

Name of this pathway: Aminoacyl-tRNA biosynthesis - Arthrobacter sp. Rue61a
KEGG pathway arr00970
Class: Genetic Information Processing > Translation
